Cardiolipin Biosynthesis CL(8:0/12:0/25:0/25:0) (SMP0227226)

Organism: Homo sapiens
Category: Metabolite Pathway / Metabolic

Description:
Cardiolipin (CL) is an important component of the inner mitochondrial membrane where it constitutes about 20% of the total lipid composition. It is essential for the optimal function of numerous enzymes that are involved in mitochondrial energy metabolism (Wikipedia). Cardiolipin biosynthesis occurs mainly in the mitochondria, but there also exists an alternative synthesis route for CDP-diacylglycerol that takes place in the endoplasmic reticulum. This second route may supplement this pathway. All membrane-localized enzymes are coloured dark green in the image. First, dihydroxyacetone phosphate (or glycerone phosphate) from glycolysis is used by the cytosolic enzyme glycerol-3-phosphate dehydrogenase [NAD(+)] to synthesize sn-glycerol 3-phosphate. Second, the mitochondrial outer membrane enzyme glycerol-3-phosphate acyltransferase esterifies an acyl-group to the sn-1 position of sn-glycerol 3-phosphate to form 1-acyl-sn-glycerol 3-phosphate (lysophosphatidic acid or LPA). Third, the enzyme 1-acyl-sn-glycerol-3-phosphate acyltransferase converts LPA into phosphatidic acid (PA or 1,2-diacyl-sn-glycerol 3-phosphate) by esterifying an acyl-group to the sn-2 position of the glycerol backbone. PA is then transferred to the inner mitochondrial membrane to continue cardiolipin synthesis. Fourth, magnesium-dependent phosphatidate cytidylyltransferase catalyzes the conversion of PA into CDP-diacylglycerol. Fifth, CDP-diacylglycerol--glycerol-3-phosphate 3-phosphatidyltransferase synthesizes phosphatidylglycerophosphate (PGP). Sixth, phosphatidylglycerophosphatase and protein-tyrosine phosphatase dephosphorylates PGP to form phosphatidylglycerol (PG). Last, cardiolipin synthase catalyzes the synthesis of cardiolipin by transferring a phosphatidyl group from a second CDP-diacylglycerol to PG. It requires a divalent metal cation cofactor.

Reactions among these elements:
1. Dihydroxyacetone phosphate + NADH => Glycerol 3-phosphate + NAD; catalysed by Glycerol-3-phosphate dehydrogenase [NAD(+)], cytoplasmic (GPD1)
2. Octanoyl-CoA + Glycerol 3-phosphate => Coenzyme A + LysoPA(8:0/0:0); catalysed by Glycerol-3-phosphate acyltransferase (GPAM)
3. LysoPA(8:0/0:0) + Lauroyl-CoA => Coenzyme A + PA(8:0/12:0); catalysed by 1-Acyl-sn-glycerol-3-phosphate acyltransferase epsilon

Proteins:
Glycerol-3-phosphate dehydrogenase [NAD(+)], cytoplasmic (GPD1, P21695); 1-Acyl-sn-glycerol-3-phosphate acyltransferase epsilon (AGPAT5, Q9NUQ2); Phosphatidate cytidylyltransferase 2 (CDS2, O95674); CDP-diacylglycerol--glycerol-3-phosphate 3-phosphatidyltransferase, mitochondrial (PGS1, Q32NB8); Phosphatidylglycerophosphatase and protein-tyrosine phosphatase 1 (PTPMT1, Q8WUK0); Cardiolipin synthase (CRLS1, Q9UJA2); Glycerol-3-phosphate acyltransferase

Genes in the diagram:
GPAM

Metabolites:
CDP-DG(25:0/25:0); Coenzyme A; Cytidine monophosphate; Cytidine triphosphate; Dihydroxyacetone phosphate; Glycerol 3-phosphate; Hydrogen Ion; Lauroyl-CoA; LysoPA(8:0/0:0); NAD; NADH; Octanoyl-CoA; PA(8:0/12:0); PG(16:0/16:0); Phosphate; Pyrophosphate; Water

References:
PMID 16678169, PMID 21173190, PMID 22409430, PMID 16460752, PMID 24549054, PMID 7772607, PMID 14702039, PMID 17974005